One subsystem of Path2Models BMID000000141175, a genome-scale metabolic model of Listeria seeligeri serovar 1/2b (strain ATCC 35967 / DSM 20751 / CIP 100100 / SLCC 3954): 18 reactions and 31 genes.
The model assigns no subsystems; reactions are grouped by the KEGG pathway of their KEGG reaction, so a group may be only a fragment of its pathway. Arrows are two-way because the pipeline did not curate directions.

1. ATP:L-aspartate 4-phosphotransferase, EC 2.7.2.4
   ATP + L-aspartate(1-) <=> 4-phosphonato-L-aspartic acid(2-) + ADP  (intracellular)
   Genes: LSE_RS05590 [lse_1117] or dapG [lse_1355] or LSE_RS11590 [lse_2280] or MetaCyc_GI10_1139_MONOMER or MetaCyc_GI10_1378_MONOMER or MetaCyc_GI10_2356_MONOMER

2. L-Aspartate-4-semialdehyde:NADP+ oxidoreductase (phosphorylating), EC 1.2.1.11
   H(+) + 4-phosphonato-L-aspartic acid(2-) + NADPH <=> L-aspartate 4-semialdehyde + NADP(+) + phosphate  (intracellular)
   Genes: LSE_RS06740 [lse_1356] or MetaCyc_GI10_1379_MONOMER

3. L-Homoserine:NAD+ oxidoreductase, EC 1.1.1.3
   H(+) + NADH(2-) + L-aspartate 4-semialdehyde <=> L-homoserine zwitterion + NAD(+)  (intracellular)
   Genes: LSE_RS12440 [lse_2448]

4. L-homoserine:NADP+ oxidoreductase, EC 1.1.1.3
   H(+) + L-aspartate 4-semialdehyde + NADPH <=> L-homoserine zwitterion + NADP(+)  (intracellular)
   Genes: LSE_RS12440 [lse_2448]

5. 2,3,4,5-Tetrahydrodipicolinate:NADP+ oxidoreductase, EC 1.3.1.26
   H(+) + NADPH + (S)-2,3-dihydrodipicolinate <=> (S)-2,3,4,5-tetrahydrodipicolinate(2-) + NADP(+)  (intracellular)
   Genes: dapB [lse_1893]

6. LysW-gamma-L-alpha-aminoadipate 6-semialdehyde:NADP+ 6-oxidoreductase (phosphorylating), EC 1.2.1.-
   H(+) + LysW-gamma-L-alpha-aminoadipyl 6-phosphate + NADPH <=> 2 H(+) + LysW-gamma-L-alpha-aminoadipate 6-semialdehyde + NADP(+) + phosphate  (intracellular)
   Genes: qoxD [lse_0016]

7. 2,3,4,5-Tetrahydrodipicolinate:NAD+ oxidoreductase, EC 1.3.1.26
   H(+) + NADH(2-) + (S)-2,3-dihydrodipicolinate <=> (S)-2,3,4,5-tetrahydrodipicolinate(2-) + NAD(+)  (intracellular)
   Genes: dapB [lse_1893]

8. Acetyl-CoA:L-2,3,4,5-tetrahydrodipicolinate N2-acetyltransferase, EC 2.3.1.89
   H2O + acetyl-CoA(4-) + (S)-2,3,4,5-tetrahydrodipicolinate(2-) <=> CoA + (S)-2-acetamido-6-oxopimelate(2-)  (intracellular)
   Genes: dapD [lse_0912] or MetaCyc_GI10_934_MONOMER

9. R04467, EC 2.6.1.-
   (S)-2-acetamido-6-oxopimelate(2-) + L-glutamate <=> N-acetyl-LL-2,6-diaminopimelate(1-) + 2-oxoglutarate  (intracellular)
   Genes: LSE_RS04560 [lse_0907]

10. N6-Acetyl-LL-2,6-diaminoheptanedioate amidohydrolase, EC 3.5.1.47
   acetate + (2S,6S)-2,6-diaminopimelic acid dizwitterion <=> N-acetyl-LL-2,6-diaminopimelate(1-) + H2O  (intracellular)
   Genes: LSE_RS04590 [lse_0913] or MetaCyc_GI10_935_MONOMER

11. R04336, EC 3.5.99.-
   H(+) + H2O + (S)-2,3,4,5-tetrahydrodipicolinate(2-) <=> (S)-2-amino-6-oxopimelate  (intracellular)

12. L-aspartate-4-semialdehyde hydro-lyase [adding pyruvate and cyclizing; (2S,4S)-4-hydroxy-2,3,4,5-tetrahydrodipicolinate-forming], EC 4.3.3.-, 4.3.3.7
   pyruvate + L-aspartate 4-semialdehyde <=> H(+) + H2O + (4S)-4-hydroxy-2,3,4,5-tetrahydro-(2S)-dipicolinate  (intracellular)
   Genes: dapA [lse_1354] or MetaCyc_GI10_1377_MONOMER

13. UDP-N-acetylmuramoyl-L-alanyl-D-glutamyl-meso-2,6-diaminoheptanedioate:D-alanyl-D-alanine ligase(ADP-forming), EC 6.3.2.10, 6.3.2.15
   H(+) + UDP-N-acetylmuramoyl-L-alanyl-D-glutamyl-6-carboxy-L-lysyl-D-alanyl-D-alanine + ADP + phosphate <=> UDP-N-acetylmuramoyl-L-alanyl-D-gamma-glutamyl-meso-2,6-diaminoheptanedioate(4-) + ATP + D-alanyl-D-alanine  (intracellular)
   Genes: LSE_RS03790 [lse_0756] or MetaCyc_GI10_773_MONOMER

14. UDP-N-acetylmuramoyl-L-alanyl-D-glutamate:(L)-meso-2,6-diaminoheptanedioate gamma-ligase (ADP-forming), EC 6.3.2.13
   H(+) + UDP-N-acetylmuramoyl-L-alanyl-D-gamma-glutamyl-meso-2,6-diaminoheptanedioate(4-) + ADP + phosphate <=> ATP + meso-2,6-diaminopimelic acid dizwitterion + UDP-N-acetylmuramoyl-L-alanyl-D-glutamate(4-)  (intracellular)
   Genes: LSE_RS10155 [lse_2018] or MetaCyc_GI10_2069_MONOMER

15. LL-2,6-Diaminoheptanedioate 2-epimerase, EC 5.1.1.7
   (2S,6S)-2,6-diaminopimelic acid dizwitterion <=> meso-2,6-diaminopimelic acid dizwitterion  (intracellular)
   Genes: dapF [lse_2000] or MetaCyc_GI10_2051_MONOMER

16. meso-2,6-diaminoheptanedioate carboxy-lyase (L-lysine-forming), EC 4.1.1.20
   H(+) + meso-2,6-diaminopimelic acid dizwitterion <=> CO(2) + L-lysinium(1+)  (intracellular)
   Genes: lysA [lse_1939] or MetaCyc_GI10_1990_MONOMER

17. N-Succinyl-LL-2,6-diaminoheptanedioate amidohydrolase, EC 3.5.1.18
   succinate(2-) + (2S,6S)-2,6-diaminopimelic acid dizwitterion <=> N-(3-carboxylatopropionyl)-LL-2,6-diaminopimelate(2-) + H2O  (intracellular)
   Genes: LSE_RS01300 [lse_0247] or pepV [lse_1541] or MetaCyc_GI10_263_MONOMER or MetaCyc_GI10_1564_MONOMER

18. 2-Hydroxybutane-1,2,4-tricarboxylate hydro-lyase, EC 4.2.1.114, 4.2.1.36, 4.2.1.79
   H2O + but-1-ene-1,2,4-tricarboxylate <=> (2R)-homocitrate  (intracellular)
   Genes: acnA [lse_1562]

Genes: LSE_RS05590, dapG, LSE_RS11590, MetaCyc_GI10_1139_MONOMER, MetaCyc_GI10_1378_MONOMER, MetaCyc_GI10_2356_MONOMER, LSE_RS06740, MetaCyc_GI10_1379_MONOMER, LSE_RS12440, LSE_RS03790, MetaCyc_GI10_773_MONOMER, dapA, MetaCyc_GI10_1377_MONOMER, dapB, dapD, MetaCyc_GI10_934_MONOMER, LSE_RS04560, LSE_RS04590, MetaCyc_GI10_935_MONOMER, LSE_RS01300, pepV, MetaCyc_GI10_263_MONOMER, MetaCyc_GI10_1564_MONOMER, dapF, MetaCyc_GI10_2051_MONOMER, lysA, MetaCyc_GI10_1990_MONOMER, LSE_RS10155, MetaCyc_GI10_2069_MONOMER, acnA, qoxD

Subsystem: Lysine biosynthesis